One subsystem of ecModel_batch (SysBioChalmers/EnzymeConstrained_humanModels), a genome-scale metabolic model of Homo sapiens: 525 reactions and 56 genes (part 2 of 3).

157. (arm)
   10,11-epoxy-(4Z,7Z)-hexadecadienoic acid + ATP + CoA + H+ + 2 H2O + NAD+ + O2 => pmet_HMR_1070  (cytosol)
   Genes: ACAA1 or HSD17B10 or HADHA or ACOX3 or ACOT7 or ACOT8 or ACOT2 or ECHS1 or SLC27A1 or HSD17B4 or HADHB or HADH or SLC27A3 or AASDH or ACOX1 or ACSF2 or SLC27A4 or ACAA2 or ACSF3 or ACOT1 or AMACR

158. (No1)
   1.8769e-05 prot_P09110 [extracellular] + pmet_HMR_1070 [cytosol] => 8,9-epoxy-(5Z)-tetradecenoic acid [cytosol] + acetyl-CoA [cytosol] + AMP [cytosol] + H2O2 [cytosol] + NADH [cytosol] + PPi [cytosol]
   Genes: ACAA1

159. (No2)
   1.5288e-07 prot_Q99714 [extracellular] + pmet_HMR_1070 [cytosol] => 8,9-epoxy-(5Z)-tetradecenoic acid [cytosol] + acetyl-CoA [cytosol] + AMP [cytosol] + H2O2 [cytosol] + NADH [cytosol] + PPi [cytosol]
   Genes: HSD17B10

160. (No3)
   2.3837e-06 prot_P40939 [extracellular] + pmet_HMR_1070 [cytosol] => 8,9-epoxy-(5Z)-tetradecenoic acid [cytosol] + acetyl-CoA [cytosol] + AMP [cytosol] + H2O2 [cytosol] + NADH [cytosol] + PPi [cytosol]
   Genes: HADHA

161. (No4)
   12.8601 prot_O15254 [extracellular] + pmet_HMR_1070 [cytosol] => 8,9-epoxy-(5Z)-tetradecenoic acid [cytosol] + acetyl-CoA [cytosol] + AMP [cytosol] + H2O2 [cytosol] + NADH [cytosol] + PPi [cytosol]
   Genes: ACOX3

162. (No5)
   8.4175e-07 prot_O00154 [extracellular] + pmet_HMR_1070 [cytosol] => 8,9-epoxy-(5Z)-tetradecenoic acid [cytosol] + acetyl-CoA [cytosol] + AMP [cytosol] + H2O2 [cytosol] + NADH [cytosol] + PPi [cytosol]
   Genes: ACOT7

163. (No6)
   1.5964e-07 prot_O14734 [extracellular] + pmet_HMR_1070 [cytosol] => 8,9-epoxy-(5Z)-tetradecenoic acid [cytosol] + acetyl-CoA [cytosol] + AMP [cytosol] + H2O2 [cytosol] + NADH [cytosol] + PPi [cytosol]
   Genes: ACOT8

164. (No7)
   8.4175e-07 prot_P49753 [extracellular] + pmet_HMR_1070 [cytosol] => 8,9-epoxy-(5Z)-tetradecenoic acid [cytosol] + acetyl-CoA [cytosol] + AMP [cytosol] + H2O2 [cytosol] + NADH [cytosol] + PPi [cytosol]
   Genes: ACOT2

165. (No8)
   4.9017e-08 prot_P30084 [extracellular] + pmet_HMR_1070 [cytosol] => 8,9-epoxy-(5Z)-tetradecenoic acid [cytosol] + acetyl-CoA [cytosol] + AMP [cytosol] + H2O2 [cytosol] + NADH [cytosol] + PPi [cytosol]
   Genes: ECHS1

166. (No9)
   4.6296e-05 prot_Q6PCB7 [extracellular] + pmet_HMR_1070 [cytosol] => 8,9-epoxy-(5Z)-tetradecenoic acid [cytosol] + acetyl-CoA [cytosol] + AMP [cytosol] + H2O2 [cytosol] + NADH [cytosol] + PPi [cytosol]
   Genes: SLC27A1

167. (No10)
   1.4172e-06 prot_P51659 [extracellular] + pmet_HMR_1070 [cytosol] => 8,9-epoxy-(5Z)-tetradecenoic acid [cytosol] + acetyl-CoA [cytosol] + AMP [cytosol] + H2O2 [cytosol] + NADH [cytosol] + PPi [cytosol]
   Genes: HSD17B4

168. (No11)
   1.8769e-05 prot_P55084 [extracellular] + pmet_HMR_1070 [cytosol] => 8,9-epoxy-(5Z)-tetradecenoic acid [cytosol] + acetyl-CoA [cytosol] + AMP [cytosol] + H2O2 [cytosol] + NADH [cytosol] + PPi [cytosol]
   Genes: HADHB

169. (No12)
   1.5288e-07 prot_Q16836 [extracellular] + pmet_HMR_1070 [cytosol] => 8,9-epoxy-(5Z)-tetradecenoic acid [cytosol] + acetyl-CoA [cytosol] + AMP [cytosol] + H2O2 [cytosol] + NADH [cytosol] + PPi [cytosol]
   Genes: HADH

170. (No13)
   4.6296e-05 prot_Q5K4L6 [extracellular] + pmet_HMR_1070 [cytosol] => 8,9-epoxy-(5Z)-tetradecenoic acid [cytosol] + acetyl-CoA [cytosol] + AMP [cytosol] + H2O2 [cytosol] + NADH [cytosol] + PPi [cytosol]
   Genes: SLC27A3

171. (No14)
   4.6296e-05 prot_Q4L235 [extracellular] + pmet_HMR_1070 [cytosol] => 8,9-epoxy-(5Z)-tetradecenoic acid [cytosol] + acetyl-CoA [cytosol] + AMP [cytosol] + H2O2 [cytosol] + NADH [cytosol] + PPi [cytosol]
   Genes: AASDH

172. (No15)
   12.8601 prot_Q15067 [extracellular] + pmet_HMR_1070 [cytosol] => 8,9-epoxy-(5Z)-tetradecenoic acid [cytosol] + acetyl-CoA [cytosol] + AMP [cytosol] + H2O2 [cytosol] + NADH [cytosol] + PPi [cytosol]
   Genes: ACOX1

173. (No16)
   4.6296e-05 prot_Q96CM8 [extracellular] + pmet_HMR_1070 [cytosol] => 8,9-epoxy-(5Z)-tetradecenoic acid [cytosol] + acetyl-CoA [cytosol] + AMP [cytosol] + H2O2 [cytosol] + NADH [cytosol] + PPi [cytosol]
   Genes: ACSF2

174. (No17)
   4.6296e-05 prot_Q6P1M0 [extracellular] + pmet_HMR_1070 [cytosol] => 8,9-epoxy-(5Z)-tetradecenoic acid [cytosol] + acetyl-CoA [cytosol] + AMP [cytosol] + H2O2 [cytosol] + NADH [cytosol] + PPi [cytosol]
   Genes: SLC27A4

175. (No18)
   1.8769e-05 prot_P42765 [extracellular] + pmet_HMR_1070 [cytosol] => 8,9-epoxy-(5Z)-tetradecenoic acid [cytosol] + acetyl-CoA [cytosol] + AMP [cytosol] + H2O2 [cytosol] + NADH [cytosol] + PPi [cytosol]
   Genes: ACAA2

176. (No19)
   4.6296e-05 prot_Q4G176 [extracellular] + pmet_HMR_1070 [cytosol] => 8,9-epoxy-(5Z)-tetradecenoic acid [cytosol] + acetyl-CoA [cytosol] + AMP [cytosol] + H2O2 [cytosol] + NADH [cytosol] + PPi [cytosol]
   Genes: ACSF3

177. (No20)
   8.4175e-07 prot_Q86TX2 [extracellular] + pmet_HMR_1070 [cytosol] => 8,9-epoxy-(5Z)-tetradecenoic acid [cytosol] + acetyl-CoA [cytosol] + AMP [cytosol] + H2O2 [cytosol] + NADH [cytosol] + PPi [cytosol]
   Genes: ACOT1

178. (No21)
   4.5612e-06 prot_Q9UHK6 [extracellular] + pmet_HMR_1070 [cytosol] => 8,9-epoxy-(5Z)-tetradecenoic acid [cytosol] + acetyl-CoA [cytosol] + AMP [cytosol] + H2O2 [cytosol] + NADH [cytosol] + PPi [cytosol]
   Genes: AMACR

179. (No2)
   1.5288e-07 prot_Q99714 [extracellular] + pmet_HMR_1069 [cytosol] => 10,11-epoxy-(4Z,7Z)-hexadecadienoic acid [cytosol] + acetyl-CoA [cytosol] + AMP [cytosol] + 2 H+ [cytosol] + H2O2 [cytosol] + NADH [cytosol] + PPi [cytosol]
   Genes: HSD17B10

180. (No3)
   2.3837e-06 prot_P40939 [extracellular] + pmet_HMR_1069 [cytosol] => 10,11-epoxy-(4Z,7Z)-hexadecadienoic acid [cytosol] + acetyl-CoA [cytosol] + AMP [cytosol] + 2 H+ [cytosol] + H2O2 [cytosol] + NADH [cytosol] + PPi [cytosol]
   Genes: HADHA

181. (No4)
   12.8601 prot_O15254 [extracellular] + pmet_HMR_1069 [cytosol] => 10,11-epoxy-(4Z,7Z)-hexadecadienoic acid [cytosol] + acetyl-CoA [cytosol] + AMP [cytosol] + 2 H+ [cytosol] + H2O2 [cytosol] + NADH [cytosol] + PPi [cytosol]
   Genes: ACOX3

182. (No5)
   8.4175e-07 prot_O00154 [extracellular] + pmet_HMR_1069 [cytosol] => 10,11-epoxy-(4Z,7Z)-hexadecadienoic acid [cytosol] + acetyl-CoA [cytosol] + AMP [cytosol] + 2 H+ [cytosol] + H2O2 [cytosol] + NADH [cytosol] + PPi [cytosol]
   Genes: ACOT7

183. (No6)
   1.5964e-07 prot_O14734 [extracellular] + pmet_HMR_1069 [cytosol] => 10,11-epoxy-(4Z,7Z)-hexadecadienoic acid [cytosol] + acetyl-CoA [cytosol] + AMP [cytosol] + 2 H+ [cytosol] + H2O2 [cytosol] + NADH [cytosol] + PPi [cytosol]
   Genes: ACOT8

184. (No7)
   8.4175e-07 prot_P49753 [extracellular] + pmet_HMR_1069 [cytosol] => 10,11-epoxy-(4Z,7Z)-hexadecadienoic acid [cytosol] + acetyl-CoA [cytosol] + AMP [cytosol] + 2 H+ [cytosol] + H2O2 [cytosol] + NADH [cytosol] + PPi [cytosol]
   Genes: ACOT2

185. (No8)
   4.9017e-08 prot_P30084 [extracellular] + pmet_HMR_1069 [cytosol] => 10,11-epoxy-(4Z,7Z)-hexadecadienoic acid [cytosol] + acetyl-CoA [cytosol] + AMP [cytosol] + 2 H+ [cytosol] + H2O2 [cytosol] + NADH [cytosol] + PPi [cytosol]
   Genes: ECHS1

186. (No9)
   4.6296e-05 prot_Q6PCB7 [extracellular] + pmet_HMR_1069 [cytosol] => 10,11-epoxy-(4Z,7Z)-hexadecadienoic acid [cytosol] + acetyl-CoA [cytosol] + AMP [cytosol] + 2 H+ [cytosol] + H2O2 [cytosol] + NADH [cytosol] + PPi [cytosol]
   Genes: SLC27A1

187. (No10)
   1.4172e-06 prot_P51659 [extracellular] + pmet_HMR_1069 [cytosol] => 10,11-epoxy-(4Z,7Z)-hexadecadienoic acid [cytosol] + acetyl-CoA [cytosol] + AMP [cytosol] + 2 H+ [cytosol] + H2O2 [cytosol] + NADH [cytosol] + PPi [cytosol]
   Genes: HSD17B4

188. (No11)
   1.8769e-05 prot_P55084 [extracellular] + pmet_HMR_1069 [cytosol] => 10,11-epoxy-(4Z,7Z)-hexadecadienoic acid [cytosol] + acetyl-CoA [cytosol] + AMP [cytosol] + 2 H+ [cytosol] + H2O2 [cytosol] + NADH [cytosol] + PPi [cytosol]
   Genes: HADHB

189. (No12)
   1.5288e-07 prot_Q16836 [extracellular] + pmet_HMR_1069 [cytosol] => 10,11-epoxy-(4Z,7Z)-hexadecadienoic acid [cytosol] + acetyl-CoA [cytosol] + AMP [cytosol] + 2 H+ [cytosol] + H2O2 [cytosol] + NADH [cytosol] + PPi [cytosol]
   Genes: HADH

190. (No13)
   4.6296e-05 prot_Q5K4L6 [extracellular] + pmet_HMR_1069 [cytosol] => 10,11-epoxy-(4Z,7Z)-hexadecadienoic acid [cytosol] + acetyl-CoA [cytosol] + AMP [cytosol] + 2 H+ [cytosol] + H2O2 [cytosol] + NADH [cytosol] + PPi [cytosol]
   Genes: SLC27A3

191. (No14)
   4.6296e-05 prot_Q4L235 [extracellular] + pmet_HMR_1069 [cytosol] => 10,11-epoxy-(4Z,7Z)-hexadecadienoic acid [cytosol] + acetyl-CoA [cytosol] + AMP [cytosol] + 2 H+ [cytosol] + H2O2 [cytosol] + NADH [cytosol] + PPi [cytosol]
   Genes: AASDH

192. (No15)
   12.8601 prot_Q15067 [extracellular] + pmet_HMR_1069 [cytosol] => 10,11-epoxy-(4Z,7Z)-hexadecadienoic acid [cytosol] + acetyl-CoA [cytosol] + AMP [cytosol] + 2 H+ [cytosol] + H2O2 [cytosol] + NADH [cytosol] + PPi [cytosol]
   Genes: ACOX1

193. (No16)
   4.6296e-05 prot_Q96CM8 [extracellular] + pmet_HMR_1069 [cytosol] => 10,11-epoxy-(4Z,7Z)-hexadecadienoic acid [cytosol] + acetyl-CoA [cytosol] + AMP [cytosol] + 2 H+ [cytosol] + H2O2 [cytosol] + NADH [cytosol] + PPi [cytosol]
   Genes: ACSF2

194. (No17)
   4.6296e-05 prot_Q6P1M0 [extracellular] + pmet_HMR_1069 [cytosol] => 10,11-epoxy-(4Z,7Z)-hexadecadienoic acid [cytosol] + acetyl-CoA [cytosol] + AMP [cytosol] + 2 H+ [cytosol] + H2O2 [cytosol] + NADH [cytosol] + PPi [cytosol]
   Genes: SLC27A4

195. (No18)
   1.8769e-05 prot_P42765 [extracellular] + pmet_HMR_1069 [cytosol] => 10,11-epoxy-(4Z,7Z)-hexadecadienoic acid [cytosol] + acetyl-CoA [cytosol] + AMP [cytosol] + 2 H+ [cytosol] + H2O2 [cytosol] + NADH [cytosol] + PPi [cytosol]
   Genes: ACAA2

196. (No19)
   4.6296e-05 prot_Q4G176 [extracellular] + pmet_HMR_1069 [cytosol] => 10,11-epoxy-(4Z,7Z)-hexadecadienoic acid [cytosol] + acetyl-CoA [cytosol] + AMP [cytosol] + 2 H+ [cytosol] + H2O2 [cytosol] + NADH [cytosol] + PPi [cytosol]
   Genes: ACSF3

197. (No20)
   8.4175e-07 prot_Q86TX2 [extracellular] + pmet_HMR_1069 [cytosol] => 10,11-epoxy-(4Z,7Z)-hexadecadienoic acid [cytosol] + acetyl-CoA [cytosol] + AMP [cytosol] + 2 H+ [cytosol] + H2O2 [cytosol] + NADH [cytosol] + PPi [cytosol]
   Genes: ACOT1

198. (No21)
   4.5612e-06 prot_Q9UHK6 [extracellular] + pmet_HMR_1069 [cytosol] => 10,11-epoxy-(4Z,7Z)-hexadecadienoic acid [cytosol] + acetyl-CoA [cytosol] + AMP [cytosol] + 2 H+ [cytosol] + H2O2 [cytosol] + NADH [cytosol] + PPi [cytosol]
   Genes: AMACR

199. (No2)
   1.5288e-07 prot_Q99714 [extracellular] + pmet_HMR_1068 [cytosol] => 12,13-epoxy-(6Z,9Z)-octadecadienoic acid [cytosol] + acetyl-CoA [cytosol] + AMP [cytosol] + H2O2 [cytosol] + NADH [cytosol] + PPi [cytosol]
   Genes: HSD17B10

200. (No3)
   2.3837e-06 prot_P40939 [extracellular] + pmet_HMR_1068 [cytosol] => 12,13-epoxy-(6Z,9Z)-octadecadienoic acid [cytosol] + acetyl-CoA [cytosol] + AMP [cytosol] + H2O2 [cytosol] + NADH [cytosol] + PPi [cytosol]
   Genes: HADHA

201. (No4)
   12.8601 prot_O15254 [extracellular] + pmet_HMR_1068 [cytosol] => 12,13-epoxy-(6Z,9Z)-octadecadienoic acid [cytosol] + acetyl-CoA [cytosol] + AMP [cytosol] + H2O2 [cytosol] + NADH [cytosol] + PPi [cytosol]
   Genes: ACOX3

202. (No5)
   8.4175e-07 prot_O00154 [extracellular] + pmet_HMR_1068 [cytosol] => 12,13-epoxy-(6Z,9Z)-octadecadienoic acid [cytosol] + acetyl-CoA [cytosol] + AMP [cytosol] + H2O2 [cytosol] + NADH [cytosol] + PPi [cytosol]
   Genes: ACOT7

203. (No6)
   1.5964e-07 prot_O14734 [extracellular] + pmet_HMR_1068 [cytosol] => 12,13-epoxy-(6Z,9Z)-octadecadienoic acid [cytosol] + acetyl-CoA [cytosol] + AMP [cytosol] + H2O2 [cytosol] + NADH [cytosol] + PPi [cytosol]
   Genes: ACOT8

204. (No7)
   8.4175e-07 prot_P49753 [extracellular] + pmet_HMR_1068 [cytosol] => 12,13-epoxy-(6Z,9Z)-octadecadienoic acid [cytosol] + acetyl-CoA [cytosol] + AMP [cytosol] + H2O2 [cytosol] + NADH [cytosol] + PPi [cytosol]
   Genes: ACOT2

205. (No8)
   4.9017e-08 prot_P30084 [extracellular] + pmet_HMR_1068 [cytosol] => 12,13-epoxy-(6Z,9Z)-octadecadienoic acid [cytosol] + acetyl-CoA [cytosol] + AMP [cytosol] + H2O2 [cytosol] + NADH [cytosol] + PPi [cytosol]
   Genes: ECHS1

206. (No9)
   4.6296e-05 prot_Q6PCB7 [extracellular] + pmet_HMR_1068 [cytosol] => 12,13-epoxy-(6Z,9Z)-octadecadienoic acid [cytosol] + acetyl-CoA [cytosol] + AMP [cytosol] + H2O2 [cytosol] + NADH [cytosol] + PPi [cytosol]
   Genes: SLC27A1

207. (No10)
   1.4172e-06 prot_P51659 [extracellular] + pmet_HMR_1068 [cytosol] => 12,13-epoxy-(6Z,9Z)-octadecadienoic acid [cytosol] + acetyl-CoA [cytosol] + AMP [cytosol] + H2O2 [cytosol] + NADH [cytosol] + PPi [cytosol]
   Genes: HSD17B4

208. (No11)
   1.8769e-05 prot_P55084 [extracellular] + pmet_HMR_1068 [cytosol] => 12,13-epoxy-(6Z,9Z)-octadecadienoic acid [cytosol] + acetyl-CoA [cytosol] + AMP [cytosol] + H2O2 [cytosol] + NADH [cytosol] + PPi [cytosol]
   Genes: HADHB

209. (No12)
   1.5288e-07 prot_Q16836 [extracellular] + pmet_HMR_1068 [cytosol] => 12,13-epoxy-(6Z,9Z)-octadecadienoic acid [cytosol] + acetyl-CoA [cytosol] + AMP [cytosol] + H2O2 [cytosol] + NADH [cytosol] + PPi [cytosol]
   Genes: HADH

210. (No13)
   4.6296e-05 prot_Q5K4L6 [extracellular] + pmet_HMR_1068 [cytosol] => 12,13-epoxy-(6Z,9Z)-octadecadienoic acid [cytosol] + acetyl-CoA [cytosol] + AMP [cytosol] + H2O2 [cytosol] + NADH [cytosol] + PPi [cytosol]
   Genes: SLC27A3

211. (No14)
   4.6296e-05 prot_Q4L235 [extracellular] + pmet_HMR_1068 [cytosol] => 12,13-epoxy-(6Z,9Z)-octadecadienoic acid [cytosol] + acetyl-CoA [cytosol] + AMP [cytosol] + H2O2 [cytosol] + NADH [cytosol] + PPi [cytosol]
   Genes: AASDH

212. (No15)
   12.8601 prot_Q15067 [extracellular] + pmet_HMR_1068 [cytosol] => 12,13-epoxy-(6Z,9Z)-octadecadienoic acid [cytosol] + acetyl-CoA [cytosol] + AMP [cytosol] + H2O2 [cytosol] + NADH [cytosol] + PPi [cytosol]
   Genes: ACOX1

213. (No16)
   4.6296e-05 prot_Q96CM8 [extracellular] + pmet_HMR_1068 [cytosol] => 12,13-epoxy-(6Z,9Z)-octadecadienoic acid [cytosol] + acetyl-CoA [cytosol] + AMP [cytosol] + H2O2 [cytosol] + NADH [cytosol] + PPi [cytosol]
   Genes: ACSF2

214. (No17)
   4.6296e-05 prot_Q6P1M0 [extracellular] + pmet_HMR_1068 [cytosol] => 12,13-epoxy-(6Z,9Z)-octadecadienoic acid [cytosol] + acetyl-CoA [cytosol] + AMP [cytosol] + H2O2 [cytosol] + NADH [cytosol] + PPi [cytosol]
   Genes: SLC27A4

215. (No18)
   1.8769e-05 prot_P42765 [extracellular] + pmet_HMR_1068 [cytosol] => 12,13-epoxy-(6Z,9Z)-octadecadienoic acid [cytosol] + acetyl-CoA [cytosol] + AMP [cytosol] + H2O2 [cytosol] + NADH [cytosol] + PPi [cytosol]
   Genes: ACAA2

216. (No19)
   4.6296e-05 prot_Q4G176 [extracellular] + pmet_HMR_1068 [cytosol] => 12,13-epoxy-(6Z,9Z)-octadecadienoic acid [cytosol] + acetyl-CoA [cytosol] + AMP [cytosol] + H2O2 [cytosol] + NADH [cytosol] + PPi [cytosol]
   Genes: ACSF3

217. (No20)
   8.4175e-07 prot_Q86TX2 [extracellular] + pmet_HMR_1068 [cytosol] => 12,13-epoxy-(6Z,9Z)-octadecadienoic acid [cytosol] + acetyl-CoA [cytosol] + AMP [cytosol] + H2O2 [cytosol] + NADH [cytosol] + PPi [cytosol]
   Genes: ACOT1

218. (No21)
   4.5612e-06 prot_Q9UHK6 [extracellular] + pmet_HMR_1068 [cytosol] => 12,13-epoxy-(6Z,9Z)-octadecadienoic acid [cytosol] + acetyl-CoA [cytosol] + AMP [cytosol] + H2O2 [cytosol] + NADH [cytosol] + PPi [cytosol]
   Genes: AMACR

219. (No2)
   2.1786e-05 prot_P04798 [extracellular] + pmet_HMR_0954 [cytosol] => 14,15-EET [cytosol] + H2O [cytosol] + NADP+ [cytosol]
   Genes: CYP1A1

220. (No3)
   2.1786e-05 prot_Q7Z449 [extracellular] + pmet_HMR_0954 [cytosol] => 14,15-EET [cytosol] + H2O [cytosol] + NADP+ [cytosol]
   Genes: CYP2U1

221. (arm)
   arachidonate + FADH2 + O2 => pmet_HMR_0955  (cytosol)
   Genes: CYP1B1 or CYP1A1 or CYP2U1 or CYP3A7-CYP3A51P

222. (No1)
   2.2694e-06 prot_Q16678 [extracellular] + pmet_HMR_0955 [cytosol] => 14,15-EET [cytosol] + FAD [cytosol] + H2O [cytosol]
   Genes: CYP1B1

223. (No2)
   2.2694e-06 prot_P04798 [extracellular] + pmet_HMR_0955 [cytosol] => 14,15-EET [cytosol] + FAD [cytosol] + H2O [cytosol]
   Genes: CYP1A1

224. (No3)
   2.2694e-06 prot_Q7Z449 [extracellular] + pmet_HMR_0955 [cytosol] => 14,15-EET [cytosol] + FAD [cytosol] + H2O [cytosol]
   Genes: CYP2U1

225. (arm)
   arachidonate + FADH2 + O2 => pmet_HMR_0956  (endoplasmic reticulum)
   Genes: CYP1B1 or CYP1A1 or CYP2U1 or CYP3A7-CYP3A51P

226. (No1)
   2.2694e-06 prot_Q16678 [extracellular] + pmet_HMR_0956 [endoplasmic reticulum] => 14,15-EET [endoplasmic reticulum] + FAD [endoplasmic reticulum] + H2O [endoplasmic reticulum]
   Genes: CYP1B1

227. (No2)
   2.2694e-06 prot_P04798 [extracellular] + pmet_HMR_0956 [endoplasmic reticulum] => 14,15-EET [endoplasmic reticulum] + FAD [endoplasmic reticulum] + H2O [endoplasmic reticulum]
   Genes: CYP1A1

228. (No3)
   2.2694e-06 prot_Q7Z449 [extracellular] + pmet_HMR_0956 [endoplasmic reticulum] => 14,15-EET [endoplasmic reticulum] + FAD [endoplasmic reticulum] + H2O [endoplasmic reticulum]
   Genes: CYP2U1

229. (No1)
   5(S)-HPETE [cytosol] + 0.034722 prot_P09917 [extracellular] => H2O [cytosol] + leukotriene A4 [cytosol]
   Genes: ALOX5

230. (arm)
   5(S)-HPETE + 2 GSH => pmet_HMR_0963  (mitochondria)
   Genes: GPX7 or PRDX6 or GPX8 or GPX4 or GPX1

231. (No1)
   1.3607e-06 prot_Q96SL4 [extracellular] + pmet_HMR_0963 [mitochondria] => 5(S)-HETE [mitochondria] + GSSG [mitochondria] + H2O [mitochondria]
   Genes: GPX7

232. Carbonyl Reductase (NADPH) (No1)
   5(S)-HETE [mitochondria] + NADP+ [mitochondria] + 1.1431e-06 prot_Q9BTZ2 [extracellular] => H+ [mitochondria] + NADPH [mitochondria] + 5-oxo-ETE [mitochondria]
   Genes: DHRS4

233. Arachidonate 12-Lipoxygenase, EC 1.13.11.31
   O2 + 2 5-oxo-ETE => 2 5-oxo-12-HETE  (mitochondria)

234. Carbonyl Reductase (NADPH) (reversible) (No1)
   H+ [mitochondria] + NADPH [mitochondria] + 5-oxo-12-HETE [mitochondria] + 1.5518e-06 prot_Q9BTZ2 [extracellular] => leukotriene B4 [mitochondria] + NADP+ [mitochondria]
   Genes: DHRS4

235. Carbonyl Reductase (NADPH) (No1)
   leukotriene B4 [mitochondria] + NADP+ [mitochondria] + 1.1431e-06 prot_Q9BTZ2 [extracellular] => H+ [mitochondria] + NADPH [mitochondria] + 5-oxo-12-HETE [mitochondria]
   Genes: DHRS4

236. Carbonyl Reductase (NADPH) (reversible) (No1)
   H+ [mitochondria] + NADPH [mitochondria] + 5-oxo-ETE [mitochondria] + 1.5518e-06 prot_Q9BTZ2 [extracellular] => 5(S)-HETE [mitochondria] + NADP+ [mitochondria]
   Genes: DHRS4

237. (No2)
   1.3275e-08 prot_P30041 [extracellular] + pmet_HMR_0963 [mitochondria] => 5(S)-HETE [mitochondria] + GSSG [mitochondria] + H2O [mitochondria]
   Genes: PRDX6

238. (No3)
   1.3607e-06 prot_Q8TED1 [extracellular] + pmet_HMR_0963 [mitochondria] => 5(S)-HETE [mitochondria] + GSSG [mitochondria] + H2O [mitochondria]
   Genes: GPX8

239. (No4)
   3.0525e-06 prot_P36969 [extracellular] + pmet_HMR_0963 [mitochondria] => 5(S)-HETE [mitochondria] + GSSG [mitochondria] + H2O [mitochondria]
   Genes: GPX4

240. (No5)
   1.3607e-06 prot_P07203 [extracellular] + pmet_HMR_0963 [mitochondria] => 5(S)-HETE [mitochondria] + GSSG [mitochondria] + H2O [mitochondria]
   Genes: GPX1

241. (arm)
   arachidonyl-CoA + H2O => pmet_HMR_3015  (peroxisome)
   Genes: ACOT7 or ACOT2 or PPT1 or ACOT1 or PPT2 or EGFL8

242. (No1)
   8.4175e-07 prot_O00154 [extracellular] + pmet_HMR_3015 [peroxisome] => arachidonate [peroxisome] + CoA [peroxisome] + H+ [peroxisome]
   Genes: ACOT7

243. (No2)
   8.4175e-07 prot_P49753 [extracellular] + pmet_HMR_3015 [peroxisome] => arachidonate [peroxisome] + CoA [peroxisome] + H+ [peroxisome]
   Genes: ACOT2

244. (No3)
   2.442e-05 prot_P50897 [extracellular] + pmet_HMR_3015 [peroxisome] => arachidonate [peroxisome] + CoA [peroxisome] + H+ [peroxisome]
   Genes: PPT1

245. (No4)
   8.4175e-07 prot_Q86TX2 [extracellular] + pmet_HMR_3015 [peroxisome] => arachidonate [peroxisome] + CoA [peroxisome] + H+ [peroxisome]
   Genes: ACOT1

246. (No5)
   1.5964e-07 prot_Q9UMR5 [extracellular] + pmet_HMR_3015 [peroxisome] => arachidonate [peroxisome] + CoA [peroxisome] + H+ [peroxisome]
   Genes: PPT2

247. HMR 0979
   5-oxo-12-HETE => 5-oxo-6-trans-LTB4  (cytosol)

248. (reversible)
   5-oxo-6-trans-LTB4 => 5-oxo-12-HETE  (cytosol)

249. (reversible) (arm)
   5-oxo-12-HETE + H+ + NADPH => pmet_HMR_0980_REV  (cytosol)
   Genes: DHRS4 or CBR1 or CBR3

250. (reversible) (No1)
   1.5518e-06 prot_Q9BTZ2 [extracellular] + pmet_HMR_0980_REV [cytosol] => 5,12-DiHETE [cytosol] + NADP+ [cytosol]
   Genes: DHRS4

251. (arm)
   5,12-DiHETE + NADP+ => pmet_HMR_0980  (cytosol)
   Genes: DHRS4 or CBR1 or CBR3

252. (No1)
   1.1431e-06 prot_Q9BTZ2 [extracellular] + pmet_HMR_0980 [cytosol] => 5-oxo-12-HETE [cytosol] + H+ [cytosol] + NADPH [cytosol]
   Genes: DHRS4

253. Carbonyl Reductase (NADPH) (reversible) (arm)
   5-oxo-12-HETE + H+ + NADPH => pmet_RE3470C_REV  (cytosol)
   Genes: CBR1 or CBR3

254. Carbonyl Reductase (NADPH) (reversible) (No1)
   1.5518e-06 prot_P16152 [extracellular] + pmet_RE3470C_REV [cytosol] => leukotriene B4 [cytosol] + NADP+ [cytosol]
   Genes: CBR1

255. Carbonyl Reductase (NADPH) (arm)
   leukotriene B4 + NADP+ => pmet_RE3470C  (cytosol)
   Genes: CBR1 or CBR3

256. Carbonyl Reductase (NADPH) (No1)
   1.1431e-06 prot_P16152 [extracellular] + pmet_RE3470C [cytosol] => 5-oxo-12-HETE [cytosol] + H+ [cytosol] + NADPH [cytosol]
   Genes: CBR1

257. Carbonyl Reductase (NADPH) (No2)
   1.1431e-06 prot_O75828 [extracellular] + pmet_RE3470C [cytosol] => 5-oxo-12-HETE [cytosol] + H+ [cytosol] + NADPH [cytosol]
   Genes: CBR3

258. Carbonyl Reductase (NADPH) (reversible) (No2)
   1.5518e-06 prot_O75828 [extracellular] + pmet_RE3470C_REV [cytosol] => leukotriene B4 [cytosol] + NADP+ [cytosol]
   Genes: CBR3

259. (No2)
   1.1431e-06 prot_P16152 [extracellular] + pmet_HMR_0980 [cytosol] => 5-oxo-12-HETE [cytosol] + H+ [cytosol] + NADPH [cytosol]
   Genes: CBR1

260. (No3)
   1.1431e-06 prot_O75828 [extracellular] + pmet_HMR_0980 [cytosol] => 5-oxo-12-HETE [cytosol] + H+ [cytosol] + NADPH [cytosol]
   Genes: CBR3

261. (reversible) (No2)
   1.5518e-06 prot_P16152 [extracellular] + pmet_HMR_0980_REV [cytosol] => 5,12-DiHETE [cytosol] + NADP+ [cytosol]
   Genes: CBR1

262. (reversible) (No3)
   1.5518e-06 prot_O75828 [extracellular] + pmet_HMR_0980_REV [cytosol] => 5,12-DiHETE [cytosol] + NADP+ [cytosol]
   Genes: CBR3

263. (arm)
   5(S)-HPETE + 2 GSH => pmet_HMR_0960  (cytosol)
   Genes: GPX7 or PRDX6 or GPX8 or GPX4 or GPX1

264. (No1)
   1.3607e-06 prot_Q96SL4 [extracellular] + pmet_HMR_0960 [cytosol] => 5(S)-HETE [cytosol] + GSSG [cytosol] + H2O [cytosol]
   Genes: GPX7

265. (No1)
   5(S)-HETE [cytosol] + 2 H+ [cytosol] + O2 [cytosol] + 0.034722 prot_P09917 [extracellular] => 5,15-DiHETE [cytosol] + H2O [cytosol]
   Genes: ALOX5

266. (arm)
   5(S)-HETE + NADP+ => pmet_HMR_0973  (cytosol)
   Genes: DHRS4 or CBR1 or CBR3

267. (No1)
   1.1431e-06 prot_Q9BTZ2 [extracellular] + pmet_HMR_0973 [cytosol] => 5-oxo-ETE [cytosol] + H+ [cytosol] + NADPH [cytosol]
   Genes: DHRS4

268. (reversible) (arm)
   5-oxo-ETE + H+ + NADPH => pmet_HMR_0973_REV  (cytosol)
   Genes: DHRS4 or CBR1 or CBR3

269. (reversible) (No1)
   1.5518e-06 prot_Q9BTZ2 [extracellular] + pmet_HMR_0973_REV [cytosol] => 5(S)-HETE [cytosol] + NADP+ [cytosol]
   Genes: DHRS4

270. (reversible) (No2)
   1.5518e-06 prot_P16152 [extracellular] + pmet_HMR_0973_REV [cytosol] => 5(S)-HETE [cytosol] + NADP+ [cytosol]
   Genes: CBR1

271. (reversible) (No3)
   1.5518e-06 prot_O75828 [extracellular] + pmet_HMR_0973_REV [cytosol] => 5(S)-HETE [cytosol] + NADP+ [cytosol]
   Genes: CBR3

272. (No2)
   1.1431e-06 prot_P16152 [extracellular] + pmet_HMR_0973 [cytosol] => 5-oxo-ETE [cytosol] + H+ [cytosol] + NADPH [cytosol]
   Genes: CBR1

273. (No3)
   1.1431e-06 prot_O75828 [extracellular] + pmet_HMR_0973 [cytosol] => 5-oxo-ETE [cytosol] + H+ [cytosol] + NADPH [cytosol]
   Genes: CBR3

274. (No2)
   1.3275e-08 prot_P30041 [extracellular] + pmet_HMR_0960 [cytosol] => 5(S)-HETE [cytosol] + GSSG [cytosol] + H2O [cytosol]
   Genes: PRDX6

275. (No3)
   1.3607e-06 prot_Q8TED1 [extracellular] + pmet_HMR_0960 [cytosol] => 5(S)-HETE [cytosol] + GSSG [cytosol] + H2O [cytosol]
   Genes: GPX8

276. (No4)
   3.0525e-06 prot_P36969 [extracellular] + pmet_HMR_0960 [cytosol] => 5(S)-HETE [cytosol] + GSSG [cytosol] + H2O [cytosol]
   Genes: GPX4

277. (No5)
   1.3607e-06 prot_P07203 [extracellular] + pmet_HMR_0960 [cytosol] => 5(S)-HETE [cytosol] + GSSG [cytosol] + H2O [cytosol]
   Genes: GPX1

278. (arm)
   15(S)-HPETE => pmet_HMR_0991  (cytosol)
   Genes: CYP1B1 or CYP1A1 or CYP2U1

279. (No1)
   2.2694e-06 prot_Q16678 [extracellular] + pmet_HMR_0991 [cytosol] => 15H-11,12-EETA [cytosol]
   Genes: CYP1B1

280. (reversible) (arm)
   15H-11,12-EETA => pmet_HMR_0991_REV  (cytosol)
   Genes: CYP1B1 or CYP1A1 or CYP2U1

281. (reversible) (No1)
   2.2694e-06 prot_Q16678 [extracellular] + pmet_HMR_0991_REV [cytosol] => 15(S)-HPETE [cytosol]
   Genes: CYP1B1

282. (reversible) (arm)
   15(S)-HPETE => pmet_HMR_0993_REV  (cytosol)
   Genes: CYP1B1 or CYP1A1 or CYP2U1

283. (reversible) (No1)
   2.2694e-06 prot_Q16678 [extracellular] + pmet_HMR_0993_REV [cytosol] => 11h-14,15-EETA [cytosol]
   Genes: CYP1B1

284. (arm)
   11h-14,15-EETA => pmet_HMR_0993  (cytosol)
   Genes: CYP1B1 or CYP1A1 or CYP2U1

285. (No1)
   2.2694e-06 prot_Q16678 [extracellular] + pmet_HMR_0993 [cytosol] => 15(S)-HPETE [cytosol]
   Genes: CYP1B1

286. (No2)
   2.2694e-06 prot_P04798 [extracellular] + pmet_HMR_0993 [cytosol] => 15(S)-HPETE [cytosol]
   Genes: CYP1A1

287. (No3)
   2.2694e-06 prot_Q7Z449 [extracellular] + pmet_HMR_0993 [cytosol] => 15(S)-HPETE [cytosol]
   Genes: CYP2U1

288. (reversible) (arm)
   11h-14,15-EETA + H2O => pmet_HMR_0994_REV  (cytosol)
   Genes: CYP1B1 or CYP1A1 or CYP2U1

289. (reversible) (No1)
   2.2694e-06 prot_Q16678 [extracellular] + pmet_HMR_0994_REV [cytosol] => 11,14,15-THETA [cytosol]
   Genes: CYP1B1

290. (arm)
   11,14,15-THETA => pmet_HMR_0994  (cytosol)
   Genes: CYP1B1 or CYP1A1 or CYP2U1

291. (No1)
   2.2694e-06 prot_Q16678 [extracellular] + pmet_HMR_0994 [cytosol] => 11h-14,15-EETA [cytosol] + H2O [cytosol]
   Genes: CYP1B1

292. (No2)
   2.2694e-06 prot_P04798 [extracellular] + pmet_HMR_0994 [cytosol] => 11h-14,15-EETA [cytosol] + H2O [cytosol]
   Genes: CYP1A1

293. (No3)
   2.2694e-06 prot_Q7Z449 [extracellular] + pmet_HMR_0994 [cytosol] => 11h-14,15-EETA [cytosol] + H2O [cytosol]
   Genes: CYP2U1

294. (reversible) (No2)
   2.2694e-06 prot_P04798 [extracellular] + pmet_HMR_0994_REV [cytosol] => 11,14,15-THETA [cytosol]
   Genes: CYP1A1

295. (reversible) (No3)
   2.2694e-06 prot_Q7Z449 [extracellular] + pmet_HMR_0994_REV [cytosol] => 11,14,15-THETA [cytosol]
   Genes: CYP2U1

296. (reversible) (No2)
   2.2694e-06 prot_P04798 [extracellular] + pmet_HMR_0993_REV [cytosol] => 11h-14,15-EETA [cytosol]
   Genes: CYP1A1

297. (reversible) (No3)
   2.2694e-06 prot_Q7Z449 [extracellular] + pmet_HMR_0993_REV [cytosol] => 11h-14,15-EETA [cytosol]
   Genes: CYP2U1

298. (reversible) (No2)
   2.2694e-06 prot_P04798 [extracellular] + pmet_HMR_0991_REV [cytosol] => 15(S)-HPETE [cytosol]
   Genes: CYP1A1

299. (reversible) (No3)
   2.2694e-06 prot_Q7Z449 [extracellular] + pmet_HMR_0991_REV [cytosol] => 15(S)-HPETE [cytosol]
   Genes: CYP2U1

300. (reversible) (arm)
   15H-11,12-EETA + H2O => pmet_HMR_0992_REV  (cytosol)
   Genes: CYP1B1 or CYP1A1 or CYP2U1

301. (reversible) (No1)
   2.2694e-06 prot_Q16678 [extracellular] + pmet_HMR_0992_REV [cytosol] => 11,12,15-THETA [cytosol]
   Genes: CYP1B1

302. (arm)
   11,12,15-THETA => pmet_HMR_0992  (cytosol)
   Genes: CYP1B1 or CYP1A1 or CYP2U1

303. (No1)
   2.2694e-06 prot_Q16678 [extracellular] + pmet_HMR_0992 [cytosol] => 15H-11,12-EETA [cytosol] + H2O [cytosol]
   Genes: CYP1B1

304. (No2)
   2.2694e-06 prot_P04798 [extracellular] + pmet_HMR_0992 [cytosol] => 15H-11,12-EETA [cytosol] + H2O [cytosol]
   Genes: CYP1A1

305. (No3)
   2.2694e-06 prot_Q7Z449 [extracellular] + pmet_HMR_0992 [cytosol] => 15H-11,12-EETA [cytosol] + H2O [cytosol]
   Genes: CYP2U1

306. (reversible) (No2)
   2.2694e-06 prot_P04798 [extracellular] + pmet_HMR_0992_REV [cytosol] => 11,12,15-THETA [cytosol]
   Genes: CYP1A1

307. (reversible) (No3)
   2.2694e-06 prot_Q7Z449 [extracellular] + pmet_HMR_0992_REV [cytosol] => 11,12,15-THETA [cytosol]
   Genes: CYP2U1

308. (No2)
   2.2694e-06 prot_P04798 [extracellular] + pmet_HMR_0991 [cytosol] => 15H-11,12-EETA [cytosol]
   Genes: CYP1A1

309. (No3)
   2.2694e-06 prot_Q7Z449 [extracellular] + pmet_HMR_0991 [cytosol] => 15H-11,12-EETA [cytosol]
   Genes: CYP2U1

310. (arm)
   (5S,6S)-epoxy-(15R)-hydroxy-ETE + H2O => pmet_HMR_1002  (cytosol)
   Genes: EPHX2 or EPHX1

311. (No1)
   5.5556e-05 prot_P34913 [extracellular] + pmet_HMR_1002 [cytosol] => 15-epi-lipoxin A4 [cytosol]
   Genes: EPHX2

312. (reversible) (arm)
   15-epi-lipoxin A4 => pmet_HMR_1002_REV  (cytosol)
   Genes: EPHX2 or EPHX1

313. (reversible) (No1)
   5.5556e-05 prot_P34913 [extracellular] + pmet_HMR_1002_REV [cytosol] => (5S,6S)-epoxy-(15R)-hydroxy-ETE [cytosol] + H2O [cytosol]
   Genes: EPHX2

314. (arm)
   (5S,6S)-epoxy-(15R)-hydroxy-ETE + H2O => pmet_HMR_1006  (cytosol)
   Genes: EPHX2 or EPHX1

315. (No1)
   5.5556e-05 prot_P34913 [extracellular] + pmet_HMR_1006 [cytosol] => 15-epi-lipoxin B4 [cytosol]
   Genes: EPHX2

316. (reversible) (arm)
   15-epi-lipoxin B4 => pmet_HMR_1006_REV  (cytosol)
   Genes: EPHX2 or EPHX1

317. (reversible) (No1)
   5.5556e-05 prot_P34913 [extracellular] + pmet_HMR_1006_REV [cytosol] => (5S,6S)-epoxy-(15R)-hydroxy-ETE [cytosol] + H2O [cytosol]
   Genes: EPHX2

Subsystem: Arachidonic acid metabolism